model_updatedBiggDatabase (BioSystemsUM/bit-analysis): Reactions with no subsystem (part 5 of 8)
Organism: Mycobacterium tuberculosis H37Rv
1003 reactions and 511 genes.

473. glyald c+h2o c+nad c⇌glyc R c+2.0h c+nadh c, EC 1.2.1.3
   glyald c D-Glyceraldehyde + nad c Nicotinamide adenine dinucleotide + h2o c H2O H2O <=> 2 h c H+ + nadh c Nicotinamide adenine dinucleotide - reduced + glyc R c (R)-Glycerate  (cytosol)
   Genes: mmsA [NP_215267] or pcd [YP_177953] or Rv0458 [NP_214972] or rocA [NP_215703] or aldA [NP_215282] or Rv0223c [NP_214737] or gabD2 [NP_214748] or Rv0147 [NP_214661] or aldC [NP_217374] or gabD1 [NP_216247]

474. 2h3oppan c+h c+nadh c⇌glyc R c+nad c, EC 1.1.1.60
   h c H+ + nadh c Nicotinamide adenine dinucleotide - reduced + 2h3oppan c 2-Hydroxy-3-oxopropanoate <=> glyc R c (R)-Glycerate + nad c Nicotinamide adenine dinucleotide  (cytosol)
   Genes: mmsB [NP_215265]

475. atp c+glyc R c→2pg c+adp c+h c, EC 2.7.1.165, 2.7.1.31
   glyc R c (R)-Glycerate + atp c ATP C10H12N5O13P3 => adp c ADP C10H12N5O10P2 + h c H+ + 2pg c D-Glycerate 2-phosphate  (cytosol)
   Genes: glpK [NP_218213] or Rv2205c [NP_216721]

476. 2pg c⇌h2o c+pep c, EC 4.2.1.11
   2pg c D-Glycerate 2-phosphate <=> pep c Phosphoenolpyruvate + h2o c H2O H2O  (cytosol)
   Genes: eno [NP_215539]

477. co2 c+h2o c+pep c→h c+oaa c+pi c, EC 4.1.1.31
   co2 c CO2 CO2 + pep c Phosphoenolpyruvate + h2o c H2O H2O => pi c Phosphate + h c H+ + oaa c Oxaloacetate  (cytosol)

478. h c+nadph c+toct2enacp c→nadp c+octacp c
   h c H+ + nadph c Nicotinamide adenine dinucleotide phosphate - reduced + toct2enacp c Trans oct-2-enoyl-[acp] => nadp c Nicotinamide adenine dinucleotide phosphate + octacp c Octanoyl acyl carrier protein  (cytosol)
   Genes: Rv0765c [NP_215279] or Rv2857c [NP_217373] or Rv0945 [NP_215460] or Rv3085 [NP_217601] or Rv0927c [NP_215442] or Rv3530c [NP_218047] or Rv2766c [YP_177905] or Rv0484c [NP_214998] or Rv1941 [NP_216457] or Rv3559c [NP_218076] or Rv1882c [NP_216398] or Rv3502c [NP_218019] or fabG1 [NP_215999] or Rv1544 [NP_216060] or Rv0687 [NP_215201] or Rv0769 [NP_215283] or Rv1144 [NP_215660] or fabG2 [NP_215866] or Rv1928c [NP_216444] or Rv3224 [NP_217740] or Rv3548c [NP_218065] or Rv3549c [NP_218066] or Rv0148 [NP_214662] or Rv2750 [NP_217266] or fabG3 [NP_216518]

479. 3dhsk c+h c+nadph c⇌nadp c+skm c, EC 1.1.1.282, 1.1.1.25
   3dhsk c 3-Dehydroshikimate + h c H+ + nadph c Nicotinamide adenine dinucleotide phosphate - reduced <=> nadp c Nicotinamide adenine dinucleotide phosphate + skm c Shikimate  (cytosol)
   Genes: aroE [NP_217068]

480. nadp c+56dthm c⇌h c+nadph c+thym c, EC 1.3.1.2
   nadp c Nicotinamide adenine dinucleotide phosphate + 56dthm c 5,6-Dihydrothymine <=> h c H+ + nadph c Nicotinamide adenine dinucleotide phosphate - reduced + thym c Thymine C5H6N2O2  (cytosol)

481. dcyt c+h c+h2o c→duri c+nh4 c, EC 3.5.4.5
   h c H+ + dcyt c Deoxycytidine + h2o c H2O H2O => duri c Deoxyuridine + nh4 c Ammonium  (cytosol)
   Genes: cdd [NP_217832]

482. atp c+co2 c+nh4 c⇌adp c+cbp c+2.0h c, EC 2.7.2.2
   co2 c CO2 CO2 + atp c ATP C10H12N5O13P3 + nh4 c Ammonium <=> adp c ADP C10H12N5O10P2 + 2 h c H+ + cbp c Carbamoyl phosphate  (cytosol)

483. asp L c+h c→ala B c+co2 c, EC 4.1.1.15, 4.1.1.11
   h c H+ + asp L c L-Aspartate => ala B c Beta-Alanine + co2 c CO2 CO2  (cytosol)
   Genes: panD [NP_218118]

484. ala B c+atp c+pant R c→amp c+h c+pnto R c+ppi c, EC 6.3.2.1
   ala B c Beta-Alanine + pant R c (R)-Pantoate + atp c ATP C10H12N5O13P3 => amp c AMP C10H12N5O7P + h c H+ + pnto R c (R)-Pantothenate + ppi c Diphosphate  (cytosol)
   Genes: panC [NP_218119]

485. 2.0h c+5mdru1p c→h2o c+m5t23dopp c
   2 h c H+ + 5mdru1p c 5-Methylthio-5-deoxy-D-ribulose 1-phosphate => h2o c H2O H2O + m5t23dopp c 5-(methylthio)-2,3-dioxopentyl phosphate  (cytosol)

486. h2o c+m5t23dopp c→2.0h c+pi c+d12h5mtp c
   h2o c H2O H2O + m5t23dopp c 5-(methylthio)-2,3-dioxopentyl phosphate => pi c Phosphate + 2 h c H+ + d12h5mtp c 5-(methylthio)-2,3-dioxopentyl phosphate  (cytosol)

487. p3pyr c⇌co2 c+2.0h c+Pald c
   p3pyr c 3-Phosphonopyruvate <=> 2 h c H+ + co2 c CO2 CO2 + Pald c Phosphonoacetaldehyde  (cytosol)

488. h c+h2o c+nad c+Pald c→nadh c+ppac c
   h c H+ + nad c Nicotinamide adenine dinucleotide + Pald c Phosphonoacetaldehyde + h2o c H2O H2O => nadh c Nicotinamide adenine dinucleotide - reduced + ppac c Phosphonoacetate  (cytosol)
   Genes: aldA [NP_215282] or gabD2 [NP_214748] or Rv0147 [NP_214661]

489. b2coa c+h c+nadh c⇌btcoa c+nad c, EC 1.3.1.9, 1.3.1.44, 1.3.99.2
   h c H+ + nadh c Nicotinamide adenine dinucleotide - reduced + b2coa c Crotonoyl-CoA <=> nad c Nicotinamide adenine dinucleotide + btcoa c Butanoyl-CoA  (cytosol)
   Genes: fadE9 [NP_215266] or fadE24 [NP_217655] or fadE1 [NP_214645] or fadE2 [NP_214668] or fadE12 [NP_215487] or fadE26 [NP_218021] or fadE27 [NP_218022] or mbtN [NP_215862] or fadE18 [NP_216449] or fadE7 [NP_214914] or fadE13 [NP_215490] or fadE16 [NP_216195] or fadE20 [NP_217240] or fadE29 [NP_218060] or fadE33 [NP_218081] or fadE21 [NP_217305] or fadE28 [NP_218061] or fadE19 [NP_217016] or fadE17 [NP_216450] or fadE30 [NP_218077] or fadE25 [NP_217791] or fadE31 [NP_218079]

490. h2o c+nad c+imzacd c→2.0h c+nadh c+imzac c, EC 1.2.1.3
   nad c Nicotinamide adenine dinucleotide + imzacd c Imidazole 4 acetaldehyde C5H7N2O + h2o c H2O H2O => 2 h c H+ + nadh c Nicotinamide adenine dinucleotide - reduced + imzac c Imidazole 4 acetate C5H6N2O2  (cytosol)
   Genes: mmsA [NP_215267] or pcd [YP_177953] or Rv0458 [NP_214972] or rocA [NP_215703] or Rv0223c [NP_214737] or aldA [NP_215282] or gabD2 [NP_214748] or Rv0147 [NP_214661] or aldC [NP_217374] or gabD1 [NP_216247]

491. h c+nadph c+no2 c→h2o c+nadp c+nh4 c
   h c H+ + nadph c Nicotinamide adenine dinucleotide phosphate - reduced + no2 c Nitrite => nadp c Nicotinamide adenine dinucleotide phosphate + h2o c H2O H2O + nh4 c Ammonium  (cytosol)
   Genes: sirA [NP_216907]

492. nadp c+dhcrm pf 18 0 16 0 c→h c+nadph c+crm pf 18 1 16 0 c
   nadp c Nicotinamide adenine dinucleotide phosphate + dhcrm pf 18 0 16 0 c N-(hexadecanoyl)-sphinganine(dihydroceramide) => crm pf 18 1 16 0 c N-(hexadecanoyl)-sphing-4-enine + h c H+ + nadph c Nicotinamide adenine dinucleotide phosphate - reduced  (cytosol)

493. udpg c+crm pf 18 1 16 0 c→h c+udp c+gluside 18 1 16 0 c
   crm pf 18 1 16 0 c N-(hexadecanoyl)-sphing-4-enine + udpg c UDPglucose => h c H+ + gluside 18 1 16 0 c N-(hexadecanoyl)-1- -glucosyl-sphing-4-enine + udp c UDP C9H11N2O12P2  (cytosol)
   Genes: Rv0539 [NP_215053]

494. h c+h2o c+cala c→ala B c+co2 c+nh4 c, EC 3.5.1.6
   h c H+ + cala c N-Carbamoyl-beta-alanine + h2o c H2O H2O => ala B c Beta-Alanine + co2 c CO2 CO2 + nh4 c Ammonium  (cytosol)
   Genes: Rv0480c [NP_214994]

495. asp L c+atp c+gln L c+nh4 c→amp c+asn L c+glu L c+ppi c
   asp L c L-Aspartate + atp c ATP C10H12N5O13P3 + nh4 c Ammonium + gln L c L-Glutamine => amp c AMP C10H12N5O7P + glu L c L-Glutamate + asn L c L-Asparagine + ppi c Diphosphate  (cytosol)
   Genes: asnB [NP_216717]

496. asn L c→h2o c+Asn X Ser Thr c
   asn L c L-Asparagine => Asn X Ser Thr c Asn X Ser FSLASH Thr l + h2o c H2O H2O  (cytosol)

497. asn L c+h2o c→asp L c+nh4 c, EC 3.5.1.38, 3.5.1.1, 3.5.5.4
   asn L c L-Asparagine + h2o c H2O H2O => asp L c L-Aspartate + nh4 c Ammonium  (cytosol)
   Genes: asnB [NP_216717] or gltD [NP_218375]

498. asp L c→fum c+nh4 c, EC 4.3.1.1
   asp L c L-Aspartate => fum c Fumarate + nh4 c Ammonium  (cytosol)
   Genes: fum [NP_215614]

499. dcamp c⇌amp c+fum c, EC 4.3.2.2
   dcamp c N6-(1,2-Dicarboxyethyl)-AMP <=> amp c AMP C10H12N5O7P + fum c Fumarate  (cytosol)
   Genes: purB [NP_215291]

500. fum c+mql8 c→mqn8 c+succ c
   mql8 c Menaquinol 8 + fum c Fumarate => mqn8 c Menaquinone 8 + succ c Succinate  (cytosol)

501. lac L c+mqn8 c→mql8 c+pyr c, EC 1.1.2.3
   mqn8 c Menaquinone 8 + lac L c L-Lactate => mql8 c Menaquinol 8 + pyr c Pyruvate  (cytosol)

502. mql8 c+sel c→h2o c+mqn8 c+slnt c
   mql8 c Menaquinol 8 + sel c Selenate => mqn8 c Menaquinone 8 + h2o c H2O H2O + slnt c Selenite  (cytosol)
   Genes: Rv0373c [NP_214887]

503. h c+mqn8 c+nadh c→mql8 c+nad c
   h c H+ + nadh c Nicotinamide adenine dinucleotide - reduced + mqn8 c Menaquinone 8 => mql8 c Menaquinol 8 + nad c Nicotinamide adenine dinucleotide  (cytosol)

504. nad c+occoa c→h c+nadh c+oc2coa c, EC 1.3.99.3
   occoa c Octanoyl-CoA (n-C8:0CoA) + nad c Nicotinamide adenine dinucleotide => h c H+ + nadh c Nicotinamide adenine dinucleotide - reduced + oc2coa c Trans-Oct-2-enoyl-CoA  (cytosol)
   Genes: fadE9 [NP_215266] or fadE24 [NP_217655] or fadE12 [NP_215487] or fadE26 [NP_218021] or fadE27 [NP_218022] or mbtN [NP_215862] or fadE18 [NP_216449] or fadE7 [NP_214914] or fadE13 [NP_215490] or fadE16 [NP_216195] or fadE20 [NP_217240] or fadE29 [NP_218060] or fadE33 [NP_218081] or fadE21 [NP_217305] or fadE19 [NP_217016] or fadE17 [NP_216450] or fadE30 [NP_218077] or fadE25 [NP_217791] or fadE31 [NP_218079]

505. h c+nadph c+copre6 c→nadp c+codhpre6 c, EC 1.3.1.54
   h c H+ + nadph c Nicotinamide adenine dinucleotide phosphate - reduced + copre6 c Cobalt-precorrin 6 => nadp c Nicotinamide adenine dinucleotide phosphate + codhpre6 c Cobalt-dihydro-precorrin 6  (cytosol)
   Genes: cobK [NP_216586]

506. dhf c+h c+nadph c⇌nadp c+thf c, EC 1.5.1.3
   h c H+ + nadph c Nicotinamide adenine dinucleotide phosphate - reduced + dhf c 7,8-Dihydrofolate <=> nadp c Nicotinamide adenine dinucleotide phosphate + thf c 5,6,7,8-Tetrahydrofolate  (cytosol)
   Genes: Rv2857c [NP_217373] or fabG1 [NP_215999] or Rv0927c [NP_215442] or Rv1544 [NP_216060] or Rv3530c [NP_218047] or Rv0687 [NP_215201] or Rv2766c [YP_177905] or Rv0769 [NP_215283] or Rv1144 [NP_215660] or Rv0484c [NP_214998] or fabG2 [NP_215866] or Rv1941 [NP_216457] or Rv1928c [NP_216444] or dfrA [NP_217279] or Rv3548c [NP_218065] or Rv3559c [NP_218076] or Rv3549c [NP_218066] or Rv1882c [NP_216398] or Rv0148 [NP_214662] or Rv2750 [NP_217266] or fabG3 [NP_216518]

507. ser L c+thf c⇌gly c+h2o c+mlthf c, EC 2.1.2.1
   thf c 5,6,7,8-Tetrahydrofolate + ser L c L-Serine <=> gly c Glycine + mlthf c 5,10-Methylenetetrahydrofolate + h2o c H2O H2O  (cytosol)
   Genes: glyA1 [YP_177787] or glyA2 [NP_214584]

508. dump c+mlthf c→dhf c+dtmp c, EC 2.1.1.45
   mlthf c 5,10-Methylenetetrahydrofolate + dump c DUMP C9H11N2O8P => dtmp c DTMP C10H13N2O8P + dhf c 7,8-Dihydrofolate  (cytosol)
   Genes: thyA [NP_217280]

509. atp c+dtmp c⇌adp c+dtdp c, EC 2.7.4.9, 2.7.4.12, 2.7.4.13
   dtmp c DTMP C10H13N2O8P + atp c ATP C10H12N5O13P3 <=> adp c ADP C10H12N5O10P2 + dtdp c DTDP C10H13N2O11P2  (cytosol)
   Genes: tmk [NP_217764]

510. atp c+dtdp c⇌adp c+dttp c, EC 2.7.4.6
   dtdp c DTDP C10H13N2O11P2 + atp c ATP C10H12N5O13P3 <=> adp c ADP C10H12N5O10P2 + dttp c DTTP C10H13N2O14P3  (cytosol)
   Genes: ndkA [NP_216961]

511. dtmp c+h2o c→pi c+thymd c, EC 3.1.3.5, 3.1.3.89, 3.1.3.35
   dtmp c DTMP C10H13N2O8P + h2o c H2O H2O => pi c Phosphate + thymd c Thymidine C10H14N2O5  (cytosol)

512. gsn c+pi c⇌gua c+r1p c, EC 2.4.2.1, 2.4.2.15
   pi c Phosphate + gsn c Guanosine <=> gua c Guanine + r1p c Alpha-D-Ribose 1-phosphate  (cytosol)
   Genes: deoD [NP_217824]

513. pi c+xtsn c⇌r1p c+xan c, EC 2.4.2.1
   pi c Phosphate + xtsn c Xanthosine <=> r1p c Alpha-D-Ribose 1-phosphate + xan c Xanthine  (cytosol)
   Genes: deoD [NP_217824]

514. r1p c⇌r5p c, EC 5.4.2.7, 5.4.2.2
   r1p c Alpha-D-Ribose 1-phosphate <=> r5p c Alpha-D-Ribose 5-phosphate  (cytosol)
   Genes: pmmB [NP_217825]

515. r5p c⇌ru5p D c, EC 5.3.1.6
   r5p c Alpha-D-Ribose 5-phosphate <=> ru5p D c D-Ribulose 5-phosphate  (cytosol)
   Genes: rpiB [YP_177884]

516. ru5p D c→db4p c+for c+h c, EC 4.1.99.12
   ru5p D c D-Ribulose 5-phosphate => for c Formate + h c H+ + db4p c 3,4-dihydroxy-2-butanone 4-phosphate  (cytosol)
   Genes: ribA1 [YP_177851] or ribA2 [NP_215931]

517. atp c+for c+gar c→adp c+fgam c+h c+pi c
   for c Formate + gar c N1-(5-Phospho-D-ribosyl)glycinamide + atp c ATP C10H12N5O13P3 => pi c Phosphate + adp c ADP C10H12N5O10P2 + h c H+ + fgam c N2-Formyl-N1-(5-phospho-D-ribosyl)glycinamide  (cytosol)
   Genes: purN [NP_215471] or purK [NP_217793] or purT [NP_214903]

518. h c+tartr L c→co2 c+glyc R c, EC 4.1.1.73
   h c H+ + tartr L c L-tartrate => glyc R c (R)-Glycerate + co2 c CO2 CO2  (cytosol)
   Genes: leuB [NP_217511]

519. h c+nadph c+o3hacp c→nadp c+h3hacp c
   h c H+ + nadph c Nicotinamide adenine dinucleotide phosphate - reduced + o3hacp c 3-oxo-hexanoyl-[acp] => h3hacp c (3R)-3-hydroxyhexanoyl-[acp] + nadp c Nicotinamide adenine dinucleotide phosphate  (cytosol)
   Genes: Rv0765c [NP_215279] or Rv2857c [NP_217373] or Rv0945 [NP_215460] or Rv3085 [NP_217601] or Rv0927c [NP_215442] or Rv3530c [NP_218047] or Rv2766c [YP_177905] or Rv0484c [NP_214998] or Rv1941 [NP_216457] or Rv3559c [NP_218076] or Rv1882c [NP_216398] or Rv3502c [NP_218019] or fabG1 [NP_215999] or Rv1544 [NP_216060] or Rv0687 [NP_215201] or Rv0769 [NP_215283] or Rv1144 [NP_215660] or fabG2 [NP_215866] or Rv1928c [NP_216444] or Rv3224 [NP_217740] or Rv3548c [NP_218065] or Rv3549c [NP_218066] or Rv0148 [NP_214662] or Rv2750 [NP_217266] or fabG3 [NP_216518]

520. 26dap M c+h c→co2 c+lys L c, EC 4.1.1.20
   h c H+ + 26dap M c Meso-2,6-Diaminoheptanedioate => co2 c CO2 CO2 + lys L c L-Lysine  (cytosol)
   Genes: lysA [NP_215809]

521. lys L c+phosglcdioctdec c⇌h2o c+strphglc c
   phosglcdioctdec_c_Phosphatidylglycerol dioctadecanoyl + lys L c L-Lysine <=> strphglc c Stearoyllysylphophatidylglycerol + h2o c H2O H2O  (cytosol)

522. mglucsyldpalmgl c+mglucsyldmygl c+dgludpalmgl c+dgludmygl c+phosglcdihexdec c+phosglcditetdec c+phosglcdioctdec c+palmphgl c+myrphgl c+strphglc c+palmcdlpn c+mycdlpn c+strcdlpn c→LIPID c
   phosglcditetdec_c_Phosphatidylglycerol ditetradecanoyl + myrphgl c Myristoyllysylphophatidylglycerol + mglucsyldpalmgl_c_Monoglucosyl-1,2 dipalmitoylglycerol + strcdlpn c Stearoylcardiolipin + palmphgl c Palmitoyllysylphophatidylglycerol + phosglcdioctdec_c_Phosphatidylglycerol dioctadecanoyl + mglucsyldmygl_c_Monoglucosyl-1,2 dimyristoylglycerol + strphglc c Stearoyllysylphophatidylglycerol + dgludpalmgl_c_Diglucosyl-1,2 dipalmitoylglycerol + dgludmygl_c_Diglucosyl-1,2 dimyristoylglycerol + phosglcdihexdec_c_Phosphatidylglycerol dihexadecanoyl + palmcdlpn_c_Palmitoylcardiolipin + mycdlpn_c_Myristoylcardiolipin => LIPID c Lipid  (cytosol)

523. lys L c+phosglcditetdec c⇌h2o c+myrphgl c
   phosglcditetdec_c_Phosphatidylglycerol ditetradecanoyl + lys L c L-Lysine <=> myrphgl c Myristoyllysylphophatidylglycerol + h2o c H2O H2O  (cytosol)

524. lys L c+phosglcdihexdec c⇌h2o c+palmphgl c
   lys L c L-Lysine + phosglcdihexdec_c_Phosphatidylglycerol dihexadecanoyl <=> h2o c H2O H2O + palmphgl c Palmitoyllysylphophatidylglycerol  (cytosol)

525. h2o c+lys L c+o2 c→h2o2 c+nh4 c+6a2ohxnt c
   lys L c L-Lysine + h2o c H2O H2O + o2 c O2 O2 => h2o2 c Hydrogen peroxide + 6a2ohxnt c 6-Amino-2-oxohexanoate + nh4 c Ammonium  (cytosol)

526. 6a2ohxnt c→h2o c+1pipdn2c c
   6a2ohxnt c 6-Amino-2-oxohexanoate => 1pipdn2c c Delta1-Piperideine-2-carboxylate + h2o c H2O H2O  (cytosol)

527. h c+nadh c+1pipdn2c c→nad c+Lpipecol c
   h c H+ + nadh c Nicotinamide adenine dinucleotide - reduced + 1pipdn2c c Delta1-Piperideine-2-carboxylate => Lpipecol c L-pipecolic acid; piperidine-2-carboxylic acid + nad c Nicotinamide adenine dinucleotide  (cytosol)

528. 2.0h2o c+nad c+1p3h5c c→h c+nadh c+4hglu c, EC 1.5.1.12
   nad c Nicotinamide adenine dinucleotide + 1p3h5c c L 1 Pyrroline 3 hydroxy 5 carboxylate C5H6NO3 + 2 h2o c H2O H2O => h c H+ + nadh c Nicotinamide adenine dinucleotide - reduced + 4hglu c 4-Hydroxy-L-glutamate  (cytosol)
   Genes: mmsA [NP_215267] or pcd [YP_177953] or Rv0458 [NP_214972] or rocA [NP_215703] or Rv0223c [NP_214737] or aldA [NP_215282] or gabD2 [NP_214748] or gabD1 [NP_216247] or aldC [NP_217374]

529. akg c+gln L c+h c+nadph c→2.0glu L c+nadp c, EC 1.4.1.13
   akg c 2-Oxoglutarate + h c H+ + nadph c Nicotinamide adenine dinucleotide phosphate - reduced + gln L c L-Glutamine => 2 glu L c L-Glutamate + nadp c Nicotinamide adenine dinucleotide phosphate  (cytosol)
   Genes: gltD [NP_218375] and gltB [NP_218376]

530. accoa c+glu L c→acglu c+coa c+h c, EC 2.3.1.1
   accoa c Acetyl-CoA + glu L c L-Glutamate => acglu c N-Acetyl-L-glutamate + h c H+ + coa c Coenzyme A  (cytosol)
   Genes: argJ [NP_216169]

531. acorn c+glu L c⇌acglu c+orn c, EC 2.3.1.35
   glu L c L-Glutamate + acorn c N2-Acetyl-L-ornithine <=> acglu c N-Acetyl-L-glutamate + orn c Ornithine  (cytosol)
   Genes: argJ [NP_216169]

532. accoa c+tdcoa c⇌3ohdcoa c+coa c, EC 2.3.1.9, 2.3.1.155, 2.3.1.16
   accoa c Acetyl-CoA + tdcoa c Tetradecanoyl-CoA (n-C14:0CoA) <=> 3ohdcoa c 3-Oxohexadecanoyl-CoA + coa c Coenzyme A  (cytosol)
   Genes: fadA6 [NP_218073] or fadA5 [NP_218063] or Rv0859 [NP_215374] or fadA4 [NP_215839] or fadA2 [NP_214757] or fadA3 [NP_215590]

533. akg c+coa c+nad c→co2 c+nadh c+succoa c, EC 2.3.1.61, 1.2.4.2, 1.2.1.52, 1.8.1.4
   akg c 2-Oxoglutarate + nad c Nicotinamide adenine dinucleotide + coa c Coenzyme A => nadh c Nicotinamide adenine dinucleotide - reduced + co2 c CO2 CO2 + succoa c Succinyl-CoA  (cytosol)
   Genes: sthA [NP_217229] and lpdA [NP_217820] and Rv0794c [YP_177756] and mtr [YP_177910] and lpdC [NP_214976]

534. h c+nadh c+o3xododecacp c→nad c+d3odecacp c
   o3xododecacp c 3-oxo-dodecanoyl-[acp] + h c H+ + nadh c Nicotinamide adenine dinucleotide - reduced => nad c Nicotinamide adenine dinucleotide + d3odecacp c (3R)-3-hydroxydodecanoyl-[acp]  (cytosol)

535. h2o c+nad c+dah35 c→nadh c+nh4 c+a53oh c
   nad c Nicotinamide adenine dinucleotide + dah35 c (3S,5S)-3,5-diaminohexanoate + h2o c H2O H2O => nadh c Nicotinamide adenine dinucleotide - reduced + a53oh c (S)-5-amino-3-oxohexanoate + nh4 c Ammonium  (cytosol)

536. h c+h2mb4p c+nadh c→dmpp c+h2o c+nad c, EC 1.17.1.2
   h c H+ + nadh c Nicotinamide adenine dinucleotide - reduced + h2mb4p c 1-hydroxy-2-methyl-2-(E)-butenyl 4-diphosphate => nad c Nicotinamide adenine dinucleotide + dmpp c Dimethylallyl diphosphate + h2o c H2O H2O  (cytosol)
   Genes: Rv3382c [YP_177967] or lytB2 [YP_177788]

537. h2o c+nad c→adprib c+h c+ncam c, EC 3.2.2.6, 3.2.2.5
   nad c Nicotinamide adenine dinucleotide + h2o c H2O H2O => ncam c Nicotinamide + h c H+ + adprib c ADPribose C15H21N5O14P2  (cytosol)

538. adprib c+h2o c→amp c+2.0h c+r5p c, EC 3.6.1.13
   adprib c ADPribose C15H21N5O14P2 + h2o c H2O H2O => amp c AMP C10H12N5O7P + r5p c Alpha-D-Ribose 5-phosphate + 2 h c H+  (cytosol)
   Genes: Rv1700 [NP_216216]

539. dgdp c+h c+pep c→dgtp c+pyr c, EC 2.7.1.40
   h c H+ + dgdp c DGDP C10H12N5O10P2 + pep c Phosphoenolpyruvate => dgtp c DGTP C10H12N5O13P3 + pyr c Pyruvate  (cytosol)
   Genes: pykA [NP_216133]

540. atp c+dgdp c⇌adp c+dgtp c, EC 2.7.4.6
   dgdp c DGDP C10H12N5O10P2 + atp c ATP C10H12N5O13P3 <=> adp c ADP C10H12N5O10P2 + dgtp c DGTP C10H12N5O13P3  (cytosol)
   Genes: ndkA [NP_216961]

541. mercppyr c+so3 c⇌pyr c+tsul c
   mercppyr c Mercaptopyruvate + so3 c Sulfite <=> tsul c Thiosulfate + pyr c Pyruvate  (cytosol)
   Genes: cysA2 [NP_215330] or cysA3 [NP_217633] or sseA [NP_217800] or sseB [NP_216807]

542. pydam c+pyr c→ala L c+pydx c
   pydam c Pyridoxamine + pyr c Pyruvate => pydx c Pyridoxal + ala L c L-Alanine  (cytosol)

543. ala L c+atp c+uamr c→adp c+h c+pi c+uama c, EC 6.3.2.8
   uamr c UDP-N-acetylmuramate + ala L c L-Alanine + atp c ATP C10H12N5O13P3 => pi c Phosphate + adp c ADP C10H12N5O10P2 + h c H+ + uama c UDP-N-acetylmuramoyl-L-alanine  (cytosol)
   Genes: murC [NP_216668]

544. arg L c+atp c⇌adp c+h c+argp c, EC 2.7.3.3
   arg L c L-Arginine + atp c ATP C10H12N5O13P3 <=> adp c ADP C10H12N5O10P2 + h c H+ + argp c L Arginine phosphate C6H14N4O5P  (cytosol)

545. 16.0h c+6.0malcoa c+11.0nadph c+ivcoa c→6.0co2 c+7.0coa c+5.0h2o c+11.0nadp c+fa9 c, EC 2.3.1.41
   16 h c H+ + 11 nadph c Nicotinamide adenine dinucleotide phosphate - reduced + ivcoa c Isovaleryl-CoA + 6 malcoa c Malonyl CoA C24H33N7O19P3S => 6 co2 c CO2 CO2 + 11 nadp c Nicotinamide adenine dinucleotide phosphate + 5 h2o c H2O H2O + fa9 c Fatty acid (Iso-C17:1) + 7 coa c Coenzyme A  (cytosol)

546. coa c+o3xopalmcoa c⇌accoa c+myrstcoa c
   o3xopalmcoa c 3-oxo-palmitoyl-coa + coa c Coenzyme A <=> accoa c Acetyl-CoA + myrstcoa c Myristoyl-CoA  (cytosol)
   Genes: fadA6 [NP_218073] or fadA5 [NP_218063] or Rv0859 [NP_215374] or fadA4 [NP_215839] or fadA2 [NP_214757] or fadA3 [NP_215590]

547. accoa c+17.0h c+6.0malcoa c+12.0nadph c→6.0co2 c+7.0coa c+5.0h2o c+12.0nadp c+ttdca c, EC 2.3.1.41
   accoa c Acetyl-CoA + 17 h c H+ + 12 nadph c Nicotinamide adenine dinucleotide phosphate - reduced + 6 malcoa c Malonyl CoA C24H33N7O19P3S => 6 co2 c CO2 CO2 + 12 nadp c Nicotinamide adenine dinucleotide phosphate + ttdca c Tetradecanoate (n-C14:0) + 5 h2o c H2O H2O + 7 coa c Coenzyme A  (cytosol)

548. myrstcoa c+tet1decg3p c→coa c+dtet12radecg3p c
   myrstcoa c Myristoyl-CoA + tet1decg3p_c_1-tetradecanoyl-sn-glycerol 3-phosphate => dtet12radecg3p_c_1,2-ditetradecanoyl-sn-glycerol 3-phosphate + coa c Coenzyme A  (cytosol)
   Genes: Rv2182c [NP_216698]

549. nad c+myrstcoa c→h c+nadh c+ttetdec2enoylcoa c
   myrstcoa c Myristoyl-CoA + nad c Nicotinamide adenine dinucleotide => ttetdec2enoylcoa_c_Trans tetradec-2-enoyl-coa + h c H+ + nadh c Nicotinamide adenine dinucleotide - reduced  (cytosol)

550. 14.0h c+5.0malcoa c+10.0nadph c+ibcoa c→5.0co2 c+6.0coa c+4.0h2o c+10.0nadp c+fa1 c, EC 2.3.1.41
   14 h c H+ + 10 nadph c Nicotinamide adenine dinucleotide phosphate - reduced + ibcoa c Isobutyryl-CoA + 5 malcoa c Malonyl CoA C24H33N7O19P3S => 5 co2 c CO2 CO2 + 10 nadp c Nicotinamide adenine dinucleotide phosphate + fa1 c Fatty acid (Iso-C14:0) + 4 h2o c H2O H2O + 6 coa c Coenzyme A  (cytosol)

551. dhna c+h c+octdp c→2dmmql8 c+co2 c+ppi c, EC 2.5.1.74
   h c H+ + dhna c 1,4-Dihydroxy-2-naphthoate + octdp c All-trans-Octaprenyl diphosphate => co2 c CO2 CO2 + 2dmmql8 c 2-Demethylmenaquinol 8 + ppi c Diphosphate  (cytosol)

552. 2dmmql8 c+amet c→ahcys c+3.0h c+mqn8 c
   2dmmql8 c 2-Demethylmenaquinol 8 + amet c S-Adenosyl-L-methionine => ahcys c S-Adenosyl-L-homocysteine + 3 h c H+ + mqn8 c Menaquinone 8  (cytosol)

553. h c+malacp c+octacp c→co2 c+hacp c+o3xodecacp c
   h c H+ + octacp c Octanoyl acyl carrier protein + malacp_c_Malonyl acyl carrier protein => o3xodecacp c 3-oxo-decanoyl-[acp] + co2 c CO2 CO2 + hacp c Holo[acp]  (cytosol)
   Genes: kasA [NP_216761] and kasB [NP_216762] and mbtC [NP_216898] and fabH [NP_215047]

554. h c+idp c+pep c→itp c+pyr c, EC 2.7.1.40
   h c H+ + idp c IDP C10H11N4O11P2 + pep c Phosphoenolpyruvate => pyr c Pyruvate + itp c ITP C10H11N4O14P3  (cytosol)
   Genes: pykA [NP_216133]

555. atp c+idp c⇌adp c+itp c, EC 2.7.4.6
   idp c IDP C10H11N4O11P2 + atp c ATP C10H12N5O13P3 <=> adp c ADP C10H12N5O10P2 + itp c ITP C10H11N4O14P3  (cytosol)
   Genes: ndkA [NP_216961]

556. itp c+tag6p D c→h c+idp c+tagdp D c
   tag6p D c D-Tagatose 6-phosphate + itp c ITP C10H11N4O14P3 => h c H+ + idp c IDP C10H11N4O11P2 + tagdp D c D-Tagatose 1,6-biphosphate  (cytosol)
   Genes: pfkB [NP_216545]

557. h c+ser L c→co2 c+etha c
   h c H+ + ser L c L-Serine => co2 c CO2 CO2 + etha c Ethanolamine  (cytosol)

558. etha c→acald c+nh4 c, EC 4.3.1.7
   etha c Ethanolamine => acald c Acetaldehyde + nh4 c Ammonium  (cytosol)

559. dhap c+3.0h c+nadph c→nadp c+sng3p c
   3 h c H+ + nadph c Nicotinamide adenine dinucleotide phosphate - reduced + dhap c Dihydroxyacetone phosphate => nadp c Nicotinamide adenine dinucleotide phosphate + sng3p c Sn-glycerol-3-phosphate  (cytosol)
   Genes: gpdA1 [NP_215078] or gpdA2 [NP_217498]

560. h c+h2o c+a2m2prpnte c→nh4 c+pyr c
   h c H+ + a2m2prpnte c 2-aminoprop-2-enoate + h2o c H2O H2O => pyr c Pyruvate + nh4 c Ammonium  (cytosol)

561. pyr c+ser L c→ala L c+hpyr c, EC 2.6.1.51
   pyr c Pyruvate + ser L c L-Serine => hpyr c Hydroxypyruvate + ala L c L-Alanine  (cytosol)
   Genes: serC [NP_215399]

562. ala L c+h2o c+nad c→h c+nadh c+nh4 c+pyr c, EC 1.4.1.1
   nad c Nicotinamide adenine dinucleotide + ala L c L-Alanine + h2o c H2O H2O => h c H+ + nadh c Nicotinamide adenine dinucleotide - reduced + pyr c Pyruvate + nh4 c Ammonium  (cytosol)
   Genes: ald [NP_217296]

563. h c+nadph c+ox3xooctacp c→nadp c+h3octacp c
   h c H+ + nadph c Nicotinamide adenine dinucleotide phosphate - reduced + ox3xooctacp c 3-oxo-octanoyl-[acp] => h3octacp c (3R)-3-hydroxyoctanoyl-[acp] + nadp c Nicotinamide adenine dinucleotide phosphate  (cytosol)
   Genes: Rv0765c [NP_215279] or Rv2857c [NP_217373] or Rv0945 [NP_215460] or Rv3085 [NP_217601] or Rv0927c [NP_215442] or Rv3530c [NP_218047] or Rv2766c [YP_177905] or Rv0484c [NP_214998] or Rv1941 [NP_216457] or Rv3559c [NP_218076] or Rv1882c [NP_216398] or Rv3502c [NP_218019] or fabG1 [NP_215999] or Rv1544 [NP_216060] or Rv0687 [NP_215201] or Rv0769 [NP_215283] or Rv1144 [NP_215660] or fabG2 [NP_215866] or Rv1928c [NP_216444] or Rv3224 [NP_217740] or Rv3548c [NP_218065] or Rv3549c [NP_218066] or Rv0148 [NP_214662] or Rv2750 [NP_217266] or fabG3 [NP_216518]

564. h c+pep c+udp c→pyr c+utp c, EC 2.7.1.40
   h c H+ + pep c Phosphoenolpyruvate + udp c UDP C9H11N2O12P2 => utp c UTP C9H11N2O15P3 + pyr c Pyruvate  (cytosol)
   Genes: pykA [NP_216133]

565. h c+2.0h2o c+oaa c+pyr c→3.0o2 c+pime c
   h c H+ + oaa c Oxaloacetate + pyr c Pyruvate + 2 h2o c H2O H2O => pime c Pimelate + 3 o2 c O2 O2  (cytosol)

566. h2o c+utp c→h c+pi c+udp c, EC 3.6.1.15, 3.6.1.5, 3.1.3.2, 3.6.1.39
   utp c UTP C9H11N2O15P3 + h2o c H2O H2O => pi c Phosphate + h c H+ + udp c UDP C9H11N2O12P2  (cytosol)

567. 2.0h c+mlthf c+nadph c→5mthf c+nadp c, EC 1.5.1.20
   2 h c H+ + nadph c Nicotinamide adenine dinucleotide phosphate - reduced + mlthf c 5,10-Methylenetetrahydrofolate => nadp c Nicotinamide adenine dinucleotide phosphate + 5mthf c 5-Methyltetrahydrofolate  (cytosol)

568. h c+h2mb4p c+nadph c→h2o c+ipdp c+nadp c, EC 1.17.1.2
   h c H+ + nadph c Nicotinamide adenine dinucleotide phosphate - reduced + h2mb4p c 1-hydroxy-2-methyl-2-(E)-butenyl 4-diphosphate => nadp c Nicotinamide adenine dinucleotide phosphate + ipdp c Isopentenyl diphosphate + h2o c H2O H2O  (cytosol)
   Genes: Rv3382c [YP_177967] or lytB2 [YP_177788]

569. frdp c+ipdp c→ppi c+ggdp c, EC 2.5.1.29
   frdp c Farnesyl diphosphate + ipdp c Isopentenyl diphosphate => ggdp c Geranylgeranyl diphosphate C20H33O7P2 + ppi c Diphosphate  (cytosol)

570. ipdp c+ggdp c→ppi c+pendp c, EC 2.5.1.81
   ggdp c Geranylgeranyl diphosphate C20H33O7P2 + ipdp c Isopentenyl diphosphate => ppi c Diphosphate + pendp c All trans Pentaprenyl diphosphate C25H41O7P2  (cytosol)

571. ipdp c+pendp c→ppi c+hexdp c
   pendp c All trans Pentaprenyl diphosphate C25H41O7P2 + ipdp c Isopentenyl diphosphate => ppi c Diphosphate + hexdp c All trans Hexaprenyl diphosphate C30H49O7P2  (cytosol)

572. ipdp c+hexdp c→ppi c+hepdp c
   ipdp c Isopentenyl diphosphate + hexdp c All trans Hexaprenyl diphosphate C30H49O7P2 => ppi c Diphosphate + hepdp c All-trans-Heptaprenyl diphosphate  (cytosol)

573. ipdp c+hepdp c→octdp c+ppi c
   ipdp c Isopentenyl diphosphate + hepdp c All-trans-Heptaprenyl diphosphate => ppi c Diphosphate + octdp c All-trans-Octaprenyl diphosphate  (cytosol)

574. dhna c+nad c+hepdp c→co2 c+nadh c+ppi c+2dmmq7 c
   nad c Nicotinamide adenine dinucleotide + dhna c 1,4-Dihydroxy-2-naphthoate + hepdp c All-trans-Heptaprenyl diphosphate => nadh c Nicotinamide adenine dinucleotide - reduced + 2dmmq7 c 2 Demethylmenaquinone 7 C45H62O2 + co2 c CO2 CO2 + ppi c Diphosphate  (cytosol)
   Genes: menA [NP_215048]

575. amet c+nadph c+2dmmq7 c→ahcys c+nadp c+mql7 c
   nadph c Nicotinamide adenine dinucleotide phosphate - reduced + 2dmmq7 c 2 Demethylmenaquinone 7 C45H62O2 + amet c S-Adenosyl-L-methionine => ahcys c S-Adenosyl-L-homocysteine + nadp c Nicotinamide adenine dinucleotide phosphate + mql7_c_Menaquinol 7 C46H66O2  (cytosol)
   Genes: menH [YP_177738]

576. g3p c+nad c+pi c⇌13dpg c+h c+nadh c, EC 1.2.1.59, 1.2.1.12
   pi c Phosphate + g3p c Glyceraldehyde 3-phosphate + nad c Nicotinamide adenine dinucleotide <=> 13dpg c 3-Phospho-D-glyceroyl phosphate + h c H+ + nadh c Nicotinamide adenine dinucleotide - reduced  (cytosol)
   Genes: gap [NP_215952]

577. cytd c+h c+h2o c→nh4 c+uri c, EC 3.5.4.5
   h c H+ + cytd c Cytidine + h2o c H2O H2O => uri c Uridine + nh4 c Ammonium  (cytosol)
   Genes: cdd [NP_217832]

578. h2o c+uri c→rib D c+ura c, EC 3.2.2.3
   uri c Uridine + h2o c H2O H2O => rib D c D-Ribose + ura c Uracil  (cytosol)

579. atp c+rib D c→adp c+h c+r5p c, EC 2.7.1.15
   rib D c D-Ribose + atp c ATP C10H12N5O13P3 => r5p c Alpha-D-Ribose 5-phosphate + adp c ADP C10H12N5O10P2 + h c H+  (cytosol)
   Genes: rbsK [NP_216952]

580. 2.0h c+h2o c+3uib c→co2 c+nh4 c+3aib D c
   2 h c H+ + 3uib c 3-Ureidoisobutyrate + h2o c H2O H2O => 3aib D c D-3-Amino-isobutanoate + co2 c CO2 CO2 + nh4 c Ammonium  (cytosol)
   Genes: Rv0480c [NP_214994]

581. h c+nadph c+t2eacp c→nadp c+hexacp c
   h c H+ + nadph c Nicotinamide adenine dinucleotide phosphate - reduced + t2eacp c Trans hex-2-enoyl-[acp] => hexacp c Hexanoyl acyl carrier protein + nadp c Nicotinamide adenine dinucleotide phosphate  (cytosol)
   Genes: Rv2781c [NP_217297] or Rv3553 [NP_218070] or Rv0021c [NP_214535]

582. h c+hexacp c+malacp c→co2 c+hacp c+ox3xooctacp c
   h c H+ + hexacp c Hexanoyl acyl carrier protein + malacp_c_Malonyl acyl carrier protein => co2 c CO2 CO2 + ox3xooctacp c 3-oxo-octanoyl-[acp] + hacp c Holo[acp]  (cytosol)
   Genes: kasA [NP_216761] and kasB [NP_216762] and mbtC [NP_216898] and fabH [NP_215047]

583. h c+nadph c+ttetdec2enoylacp c→nadp c+myrstacp c
   h c H+ + nadph c Nicotinamide adenine dinucleotide phosphate - reduced + ttetdec2enoylacp c Trans tetradec-2-enoyl-[acp] => nadp c Nicotinamide adenine dinucleotide phosphate + myrstacp c Myristoyl-[acp]  (cytosol)
   Genes: Rv2781c [NP_217297] or Rv3553 [NP_218070] or Rv0021c [NP_214535]

584. mana c+nad c⇌fruur c+h c+nadh c, EC 1.1.1.57
   nad c Nicotinamide adenine dinucleotide + mana c D-Mannonate <=> h c H+ + nadh c Nicotinamide adenine dinucleotide - reduced + fruur c D-Fructuronate  (cytosol)

585. h c+so3 c→h2o c+h2s c
   h c H+ + so3 c Sulfite => h2s c Hydrogen sulfide + h2o c H2O H2O  (cytosol)

586. h2o c+h2s c+fdxo 2 2 c→h c+so3 c+fdxrd c
   h2s c Hydrogen sulfide + h2o c H2O H2O + fdxo 2 2 c Oxidized ferredoxin => h c H+ + fdxrd c Reduced ferredoxin + so3 c Sulfite  (cytosol)
   Genes: sirA [NP_216907]

587. h c+hx2coa c+nadh c→hxcoa c+nad c, EC 1.3.1.44
   h c H+ + nadh c Nicotinamide adenine dinucleotide - reduced + hx2coa c Trans-Hex-2-enoyl-CoA => hxcoa c Hexanoyl-CoA (n-C6:0CoA) + nad c Nicotinamide adenine dinucleotide  (cytosol)
   Genes: fadE9 [NP_215266] or fadE24 [NP_217655] or fadE12 [NP_215487] or fadE26 [NP_218021] or fadE27 [NP_218022] or mbtN [NP_215862] or fadE18 [NP_216449] or fadE7 [NP_214914] or fadE13 [NP_215490] or fadE16 [NP_216195] or fadE20 [NP_217240] or fadE29 [NP_218060] or fadE33 [NP_218081] or fadE21 [NP_217305] or fadE19 [NP_217016] or fadE17 [NP_216450] or fadE30 [NP_218077] or fadE25 [NP_217791] or fadE31 [NP_218079]

588. h2o c+nad c+trdcal c→2.0h c+nadh c+trdca c
   nad c Nicotinamide adenine dinucleotide + h2o c H2O H2O + trdcal c Tridecanal C13H26O => 2 h c H+ + nadh c Nicotinamide adenine dinucleotide - reduced + trdca c Tridecanoate C13H25O2  (cytosol)
   Genes: mmsA [NP_215267] or pcd [YP_177953] or Rv0458 [NP_214972] or rocA [NP_215703] or Rv0223c [NP_214737] or aldA [NP_215282] or gabD2 [NP_214748] or Rv0147 [NP_214661] or gabD1 [NP_216247] or aldC [NP_217374]

589. dad 2 c+h c+h2o c→din c+nh4 c, EC 3.5.4.4
   h c H+ + dad 2 c Deoxyadenosine + h2o c H2O H2O => din c Deoxyinosine + nh4 c Ammonium  (cytosol)
   Genes: add [NP_217830]

590. dhna c+h c+ggdp c→co2 c+ppi c+2dmmq4 c
   h c H+ + ggdp c Geranylgeranyl diphosphate C20H33O7P2 + dhna c 1,4-Dihydroxy-2-naphthoate => 2dmmq4 c 2-Demethylmenaquinone4 + co2 c CO2 CO2 + ppi c Diphosphate  (cytosol)

591. altrn c+nad c⇌h c+nadh c+tagur c, EC 1.1.1.58
   altrn c D-Altronate + nad c Nicotinamide adenine dinucleotide <=> h c H+ + nadh c Nicotinamide adenine dinucleotide - reduced + tagur c D-Tagaturonate  (cytosol)

592. h c+h2o c+5mcsn c→nh4 c+thym c, EC 3.5.4.1
   h c H+ + 5mcsn c 5-Methylcytosine + h2o c H2O H2O => thym c Thymine C5H6N2O2 + nh4 c Ammonium  (cytosol)
   Genes: Rv3752c [NP_218269]

593. 3.0h c+pep c⇌p3pyr c
   3 h c H+ + pep c Phosphoenolpyruvate <=> p3pyr c 3-Phosphonopyruvate  (cytosol)

594. 23ddhb c+nad c⇌23dhb c+h c+nadh c, EC 1.3.1.28
   nad c Nicotinamide adenine dinucleotide + 23ddhb c 2,3-Dihydro-2,3-dihydroxybenzoate <=> h c H+ + nadh c Nicotinamide adenine dinucleotide - reduced + 23dhb c 2,3-Dihydroxybenzoate  (cytosol)
   Genes: Rv0765c [NP_215279] or Rv2857c [NP_217373] or Rv3502c [NP_218019] or fabG1 [NP_215999] or Rv0945 [NP_215460] or Rv3085 [NP_217601] or Rv0927c [NP_215442] or Rv3530c [NP_218047] or Rv1544 [NP_216060] or Rv0687 [NP_215201] or Rv2766c [YP_177905] or Rv0769 [NP_215283] or Rv1144 [NP_215660] or Rv0484c [NP_214998] or fabG2 [NP_215866] or Rv1941 [NP_216457] or Rv1928c [NP_216444] or Rv3548c [NP_218065] or Rv3559c [NP_218076] or Rv3224 [NP_217740] or Rv3549c [NP_218066] or Rv0148 [NP_214662] or Rv2750 [NP_217266] or fabG3 [NP_216518]

595. nad c+sbt6p c⇌f6p c+h c+nadh c, EC 1.1.1.140
   nad c Nicotinamide adenine dinucleotide + sbt6p c D-Sorbitol 6-phosphate <=> h c H+ + nadh c Nicotinamide adenine dinucleotide - reduced + f6p c D-Fructose 6-phosphate  (cytosol)
   Genes: Rv2857c [NP_217373] or fabG1 [NP_215999] or Rv0927c [NP_215442] or Rv3530c [NP_218047] or Rv0769 [NP_215283] or fabG2 [NP_215866] or Rv1941 [NP_216457] or Rv1928c [NP_216444] or Rv3548c [NP_218065] or Rv3559c [NP_218076] or Rv3549c [NP_218066] or Rv2750 [NP_217266] or fabG3 [NP_216518]

596. f6p c+utp c→fdp c+h c+udp c
   utp c UTP C9H11N2O15P3 + f6p c D-Fructose 6-phosphate => h c H+ + fdp c D-Fructose 1,6-bisphosphate + udp c UDP C9H11N2O12P2  (cytosol)
   Genes: pfkA [NP_217526]

597. adp c+h c+pep c→atp c+pyr c, EC 2.7.1.40
   adp c ADP C10H12N5O10P2 + h c H+ + pep c Phosphoenolpyruvate => pyr c Pyruvate + atp c ATP C10H12N5O13P3  (cytosol)
   Genes: pykA [NP_216133]

598. gtp c+h c+moco c→mocogdp c+ppi c
   h c H+ + moco c Molybdenum cofactor + gtp c GTP C10H12N5O14P3 => ppi c Diphosphate + mocogdp c Molybdopterin guanine dinucleotide  (cytosol)
   Genes: mobA [NP_216969]